A KEGG organism pathway
Organism: Mucilaginibacter sp. KACC 22773 (Prokaryotes > Bacteria > Bacteroidota > Mucilaginibacter)
Genes are placed on KEGG's reference pathway by orthology. The organism may not use every step.
Only part of this genome's gene assignments is listed here.

[Genes]
dnaK (PQ469_04525): molecular chaperone DnaK [K04043]
groL (PQ469_24100): chaperonin GroEL [K04077; EC 5.6.1.7]

This pathway is Integrated stress response (ISR) signaling pathway - Mucilaginibacter sp. KACC 22773.
KEGG pathway muk04156
Class: Cellular Processes > Cell growth and death
